One subsystem of AGORA2 Stenotrophomonas maltophilia PML168, a genome-scale metabolic model of Stenotrophomonas maltophilia PML168, version 2.01: 3 reactions and 3 genes.

reaction | equation | compartment | EC | gene rule | PMID
2-Isopentenyl-diphosphate:ATP delta2-isopentenyltransferase | ATP + Dimethylallyl diphosphate + H+ ⇌ Isopentenyladenosine-5-triphosphate + Diphosphate | cytosol | - | WP_019183321.1 or BN96_RS04790 | -
O-Acetyl-L-serine acetate-lyase (adding N6-substituted adenine) | O-Acetyl-L-serine + trans-Zeatin ⇌ Acetate + H+ + Lupinate | cytosol | - | WP_019186169.1 | -
2-Isopentenyl-diphosphate:ADP delta2-isopentenyltransferase | ADP + Dimethylallyl diphosphate + H+ ⇌ Isopnetenyladenosine-5-diphosphate + Diphosphate | cytosol | - | WP_019183321.1 or BN96_RS04790 | -

Subsystem: Zeatin biosynthesis